Cysteine and methionine metabolism in Microcystis aeruginosa TAIHU98
Subsystem of Microcystis_aeruginosa_TAIHU98_net_KBase_model (jackmeersman/ComputationalBiologyResearch), a genome-scale metabolic model of Microcystis aeruginosa TAIHU98. It holds 21 reactions and 27 genes.
The model file names no subsystems; reactions are grouped by the subsystem or pathway that their identifiers have in BiGG, VMH, KEGG or MetaCyc, so a group may be only a fragment of its pathway.

- Acetyl-CoA + L-Serine → CoA + O-Acetyl-L-serine in the cytosol_0. acetyl CoA L serine O acetyltransferase (EC 2.3.1.30), encoded by kb|g.24499.CDS.2892 or kb|g.24499.CDS.2641 or kb|g.24499.CDS.2257.
- H2S + O-Acetyl-L-serine → Acetate + L-Cysteine in the cytosol_0. O3 acetyl L serine hydrogen sulfide 2 amino 2 carboxyethyltransferase (EC 2.5.1.47, 2.5.1.65), encoded by ((kb|g.24499.CDS.2564 or kb|g.24499.CDS.709 or kb|g.24499.CDS.559)) or ((kb|g.24499.CDS.5012)).
- H2S + O-Succinyl-L-homoserine → Succinate + Homocysteine in the cytosol_0. O4 succinyl L homoserine hydrogen sulfide S 3 amino 3 carboxypropyltransferase (EC 2.5.1.-, 2.5.1.48), encoded by kb|g.24499.CDS.938 or kb|g.24499.CDS.562.
- Homocysteine + 5-Methyltetrahydrofolate ⇌ L-Methionine + Tetrahydrofolate in the cytosol_0. 5-Methyltetrahydrofolate:L-homocysteine S-methyltransferase (EC 2.1.1.13), encoded by kb|g.24499.CDS.2314.
- H2O + ATP + L-Methionine → Phosphate + PPi + S-Adenosyl-L-methionine + H+ in the cytosol_0. ATP L methionine S adenosyltransferase (EC 2.5.1.6), encoded by kb|g.24499.CDS.2450.
- S-Adenosyl-L-methionine + H+ → CO2 + S-Adenosylmethioninamine in the cytosol_0. S adenosyl L methionine carboxy lyase 5 deoxy 5 adenosyl3 aminopropylmethylsulfonium forming (EC 4.1.1.50), encoded by kb|g.24499.CDS.3032.
- Putrescine + S-Adenosylmethioninamine → H+ + 5-Methylthioadenosine + Spermidine in the cytosol_0. S-Adenosylmethioninamine:putrescine 3-aminopropyltransferase (EC 2.5.1.16), encoded by kb|g.24499.CDS.3651.
- Phosphate + 5-Methylthioadenosine ⇌ Adenine + methylthioribose-1-phosphate in the cytosol_0. S methyl 5 thioadenosine phosphate S methyl 5 thio alpha D ribosyl transferase (EC 2.4.2.28), encoded by kb|g.24499.CDS.4014.
- methylthioribose-1-phosphate ⇌ methylthioribulose-1-phosphate in the cytosol_0. 5-Methylthio-5-deoxy-D-ribose-1-phosphate ketol-isomerase (EC 5.3.1.23), encoded by kb|g.24499.CDS.4504.
- methylthioribulose-1-phosphate → H2O + 2,3-diketo5-methylthio-1-phosphopentane in the cytosol_0. S-Methyl-5-thio-D-ribulose-1-phosphate hydro-lyase (EC 4.2.1.109), encoded by kb|g.24499.CDS.4690.
- 2,3-diketo5-methylthio-1-phosphopentane ⇌ 2-Hydroxy-3-keto-5-methylthiopentenyl-1-phosphate in the cytosol_0. 2 3 diketo 5 methylthiopentyl 1 phosphate keto enol isomerase (EC 3.1.3.77, 5.3.2.5), encoded by kb|g.24499.CDS.2202.
- H2O + 2-Hydroxy-3-keto-5-methylthiopentenyl-1-phosphate → Phosphate + 1,2-dihydroxy-3-keto-5-methylthiopentene in the cytosol_0. 2 hydroxy 5 methylthio 3 oxopent 1 enyl phosphate phosphohydrolase (EC 3.1.3.77, 3.1.3.87), encoded by kb|g.24499.CDS.388.
- O2 + 1,2-dihydroxy-3-keto-5-methylthiopentene → Formate + 2 H+ + 4-methylthio 2-oxobutyrate in the cytosol_0. 1 2 dihydroxy 5 methylthiopent 1 en 3 one oxygen oxidoreductase formate forming (EC 1.13.11.54), encoded by kb|g.24499.CDS.2525.
- H2O + L-Methionine + trdox ⇌ L-Methionine S-oxide + trdrd in the cytosol_0. L-methionine:oxidized-thioredoxin S-oxidoreductase (EC 1.8.4.13, 1.8.4.14), encoded by kb|g.24499.CDS.4986 or kb|g.24499.CDS.154.
- H2S2O3 + O-Acetyl-L-homoserine + trdrd → Acetate + H+ + Sulfite + Homocysteine + trdox in the cytosol_0. O acetyl L homoserine acetate lyase L homocysteine forming, encoded by kb|g.24499.CDS.938 or kb|g.24499.CDS.562.
- Sulfite + Mercaptopyruvate ⇌ Pyruvate + H2S2O3 in the cytosol_0. 3-Mercaptopyruvate:cyanide sulfurtransferase (EC 2.8.1.2), encoded by kb|g.24499.CDS.1182.
- 3-Sulfolactate ⇌ Pyruvate + Sulfite in the cytosol_0. 3-sulfolactate bisulfite-lyase (EC 4.4.1.24), encoded by kb|g.24499.CDS.4776.
- H2O + S-Adenosyl-homocysteine ⇌ Homocysteine + Adenosine in the cytosol_0. S-Adenosyl-L-homocysteine hydrolase (EC 3.3.1.1), encoded by kb|g.24499.CDS.1214.
- Acetyl-CoA + L-Homoserine → CoA + O-Acetyl-L-homoserine in the cytosol_0. Acetyl-CoA:L-homoserine O-acetyltransferase (EC 2.3.1.31), encoded by ((kb|g.24499.CDS.635)) or ((kb|g.24499.CDS.3484)).
- H2S + O-Acetyl-L-homoserine → Acetate + Homocysteine in the cytosol_0. O acetyl L homoserine hydrogen sulfide S 3 amino 3 carboxypropyltransferase (EC 2.5.1.49, 4.2.99.10), encoded by kb|g.24499.CDS.938 or kb|g.24499.CDS.562.
- NAD + 3-Mercaptolactate ⇌ NADH + H+ + Mercaptopyruvate in the cytosol_0. 3-Mercaptolactate:NAD+ oxidoreductase (EC 1.1.1.27), encoded by kb|g.24499.CDS.3179.